One subsystem of Model Exported from COBRA Toolbox (emilpaulitz/PCM), a genome-scale metabolic model of an organism or community that the file does not name: 8 reactions and 70 genes (part 41 of 68).

(continued) ATTanz_1_3G46540 and ATTanz_1_4G28350 and AtCg00070 and AtCg00080 and AtCg00220 and AtCg00270 and AtCg00300 and AtCg00550 and AtCg00560 and AtCg00570 and AtCg00580 and AtCg00690 and AtCg00700) or (ATTanz_1_CG10040 and ATTanz_1_CG10590 and ATTanz_1_CG11250 and ATTanz_1_CG11460 and ATTanz_1_1G15490 and ATTanz_1_1G42390 and ATTanz_1_1G59910 and ATTanz_1_1G70640 and ATTanz_1_2G14190 and ATTanz_1_2G29960 and ATTanz_1_3G30260 and ATTanz_1_3G46540 and ATTanz_1_4G28350 and AtCg00070 and AtCg00080 and AtCg00220 and AtCg00270 and AtCg00300 and AtCg00550 and AtCg00560 and AtCg00570 and AtCg00580 and AtCg00690 and AtCg00700) or (ATTanz_1_CG10300 and ATTanz_1_CG10540 and ATTanz_1_CG11040 and ATTanz_1_CG11450 and ATTanz_1_1G15490 and ATTanz_1_1G42390 and ATTanz_1_1G59910 and ATTanz_1_1G70640 and ATTanz_1_2G14190 and ATTanz_1_2G29960 and ATTanz_1_3G30260 and ATTanz_1_3G46540 and ATTanz_1_4G28350 and AtCg00070 and AtCg00080 and AtCg00220 and AtCg00270 and AtCg00300 and AtCg00550 and AtCg00560 and AtCg00570 and AtCg00580 and AtCg00690 and AtCg00700) or (ATTanz_1_CG10300 and ATTanz_1_CG10540 and ATTanz_1_CG11030 and ATTanz_1_CG11460 and ATTanz_1_1G15490 and ATTanz_1_1G42390 and ATTanz_1_1G59910 and ATTanz_1_1G70640 and ATTanz_1_2G14190 and ATTanz_1_2G29960 and ATTanz_1_3G30260 and ATTanz_1_3G46540 and ATTanz_1_4G28350 and AtCg00070 and AtCg00080 and AtCg00220 and AtCg00270 and AtCg00300 and AtCg00550 and AtCg00560 and AtCg00570 and AtCg00580 and AtCg00690 and AtCg00700) or (ATTanz_1_CG10300 and ATTanz_1_CG10430 and ATTanz_1_CG11030 and ATTanz_1_CG11570 and ATTanz_1_1G15490 and ATTanz_1_1G42390 and ATTanz_1_1G59910 and ATTanz_1_1G70640 and ATTanz_1_2G14190 and ATTanz_1_2G29960 and ATTanz_1_3G30260 and ATTanz_1_3G46540 and ATTanz_1_4G28350 and AtCg00070 and AtCg00080 and AtCg00220 and AtCg00270 and AtCg00300 and AtCg00550 and AtCg00560 and AtCg00570 and AtCg00580 and AtCg00690 and AtCg00700) or (ATTanz_1_CG10190 and ATTanz_1_CG10540 and ATTanz_1_CG11030 and ATTanz_1_CG11570 and ATTanz_1_1G15490 and ATTanz_1_1G42390 and ATTanz_1_1G59910 and ATTanz_1_1G70640 and ATTanz_1_2G14190 and ATTanz_1_2G29960 and ATTanz_1_3G30260 and ATTanz_1_3G46540 and ATTanz_1_4G28350 and AtCg00070 and AtCg00080 and AtCg00220 and AtCg00270 and AtCg00300 and AtCg00550 and AtCg00560 and AtCg00570 and AtCg00580 and AtCg00690 and AtCg00700) or (ATTanz_1_CG10190 and ATTanz_1_CG10430 and ATTanz_1_CG11350 and ATTanz_1_CG11360 and ATTanz_1_1G15490 and ATTanz_1_1G42390 and ATTanz_1_1G59910 and ATTanz_1_1G70640 and ATTanz_1_2G14190 and ATTanz_1_2G29960 and ATTanz_1_3G30260 and ATTanz_1_3G46540 and ATTanz_1_4G28350 and AtCg00070 and AtCg00080 and AtCg00220 and AtCg00270 and AtCg00300 and AtCg00550 and AtCg00560 and AtCg00570 and AtCg00580 and AtCg00690 and AtCg00700) or (ATTanz_1_CG10190 and ATTanz_1_CG10430 and ATTanz_1_CG11260 and ATTanz_1_CG11450 and ATTanz_1_1G15490 and ATTanz_1_1G42390 and ATTanz_1_1G59910 and ATTanz_1_1G70640 and ATTanz_1_2G14190 and ATTanz_1_2G29960 and ATTanz_1_3G30260 and ATTanz_1_3G46540 and ATTanz_1_4G28350 and AtCg00070 and AtCg00080 and AtCg00220 and AtCg00270 and AtCg00300 and AtCg00550 and AtCg00560 and AtCg00570 and AtCg00580 and AtCg00690 and AtCg00700) or (ATTanz_1_CG10190 and ATTanz_1_CG10430 and ATTanz_1_CG11250 and ATTanz_1_CG11460 and ATTanz_1_1G15490 and ATTanz_1_1G42390 and ATTanz_1_1G59910 and ATTanz_1_1G70640 and ATTanz_1_2G14190 and ATTanz_1_2G29960 and ATTanz_1_3G30260 and ATTanz_1_3G46540 and ATTanz_1_4G28350 and AtCg00070 and AtCg00080 and AtCg00220 and AtCg00270 and AtCg00300 and AtCg00550 and AtCg00560 and AtCg00570 and AtCg00580 and AtCg00690 and AtCg00700) or (ATTanz_1_CG10110 and ATTanz_1_CG10500 and ATTanz_1_CG11150 and ATTanz_1_CG11570 and ATTanz_1_1G15490 and ATTanz_1_1G42390 and ATTanz_1_1G59910 and ATTanz_1_1G70640 and ATTanz_1_2G14190 and ATTanz_1_2G29960 and ATTanz_1_3G30260 and ATTanz_1_3G46540 and ATTanz_1_4G28350 and AtCg00070 and AtCg00080 and AtCg00220 and AtCg00270 and AtCg00300 and AtCg00550 and AtCg00560 and AtCg00570 and AtCg00580 and AtCg00690 and AtCg00700) or (ATTanz_1_CG10110 and ATTanz_1_CG10500 and ATTanz_1_CG11350 and ATTanz_1_CG11360 and ATTanz_1_1G15490 and ATTanz_1_1G42390 and ATTanz_1_1G59910 and ATTanz_1_1G70640 and ATTanz_1_2G14190 and ATTanz_1_2G29960 and ATTanz_1_3G30260 and ATTanz_1_3G46540 and ATTanz_1_4G28350 and AtCg00070 and AtCg00080 and AtCg00220 and AtCg00270 and AtCg00300 and AtCg00550 and AtCg00560 and AtCg00570 and AtCg00580 and AtCg00690 and AtCg00700) or (ATTanz_1_CG10110 and ATTanz_1_CG10500 and ATTanz_1_CG11260 and ATTanz_1_CG11450 and ATTanz_1_1G15490 and ATTanz_1_1G42390 and ATTanz_1_1G59910 and ATTanz_1_1G70640 and ATTanz_1_2G14190 and ATTanz_1_2G29960 and ATTanz_1_3G30260 and ATTanz_1_3G46540 and ATTanz_1_4G28350 and AtCg00070 and AtCg00080 and AtCg00220 and AtCg00270 and AtCg00300 and AtCg00550 and AtCg00560 and AtCg00570 and AtCg00580 and AtCg00690 and AtCg00700) or (ATTanz_1_CG10110 and ATTanz_1_CG10500 and ATTanz_1_CG11250 and ATTanz_1_CG11460 and ATTanz_1_1G15490 and ATTanz_1_1G42390 and ATTanz_1_1G59910 and ATTanz_1_1G70640 and ATTanz_1_2G14190 and ATTanz_1_2G29960 and ATTanz_1_3G30260 and ATTanz_1_3G46540 and ATTanz_1_4G28350 and AtCg00070 and AtCg00080 and AtCg00220 and AtCg00270 and AtCg00300 and AtCg00550 and AtCg00560 and AtCg00570 and AtCg00580 and AtCg00690 and AtCg00700) or (ATTanz_1_CG10360 and ATTanz_1_CG10540 and ATTanz_1_CG11160 and ATTanz_1_CG11250 and ATTanz_1_1G15490 and ATTanz_1_1G42390 and ATTanz_1_1G59910 and ATTanz_1_1G70640 and ATTanz_1_2G14190 and ATTanz_1_2G29960 and ATTanz_1_3G30260 and ATTanz_1_3G46540 and ATTanz_1_4G28350 and AtCg00070 and AtCg00080 and AtCg00220 and AtCg00270 and AtCg00300 and AtCg00550 and AtCg00560 and AtCg00570 and AtCg00580 and AtCg00690 and AtCg00700) or (ATTanz_1_CG10360 and ATTanz_1_CG10540 and ATTanz_1_CG11150 and ATTanz_1_CG11260 and ATTanz_1_1G15490 and ATTanz_1_1G42390 and ATTanz_1_1G59910 and ATTanz_1_1G70640 and ATTanz_1_2G14190 and ATTanz_1_2G29960 and ATTanz_1_3G30260 and ATTanz_1_3G46540 and ATTanz_1_4G28350 and AtCg00070 and AtCg00080 and AtCg00220 and AtCg00270 and AtCg00300 and AtCg00550 and AtCg00560 and AtCg00570 and AtCg00580 and AtCg00690 and AtCg00700) or (ATTanz_1_CG10300 and ATTanz_1_CG10500 and ATTanz_1_CG11250 and ATTanz_1_CG11260 and ATTanz_1_1G15490 and ATTanz_1_1G42390 and ATTanz_1_1G59910 and ATTanz_1_1G70640 and ATTanz_1_2G14190 and ATTanz_1_2G29960 and ATTanz_1_3G30260 and ATTanz_1_3G46540 and ATTanz_1_4G28350 and AtCg00070 and AtCg00080 and AtCg00220 and AtCg00270 and AtCg00300 and AtCg00550 and AtCg00560 and AtCg00570 and AtCg00580 and AtCg00690 and AtCg00700) or (ATTanz_1_CG10300 and ATTanz_1_CG10500 and ATTanz_1_CG11160 and ATTanz_1_CG11350 and ATTanz_1_1G15490 and ATTanz_1_1G42390 and ATTanz_1_1G59910 and ATTanz_1_1G70640 and ATTanz_1_2G14190 and ATTanz_1_2G29960 and ATTanz_1_3G30260 and ATTanz_1_3G46540 and ATTanz_1_4G28350 and AtCg00070 and AtCg00080 and AtCg00220 and AtCg00270 and AtCg00300 and AtCg00550 and AtCg00560 and AtCg00570 and AtCg00580 and AtCg00690 and AtCg00700) or (ATTanz_1_CG10300 and ATTanz_1_CG10500 and ATTanz_1_CG11150 and ATTanz_1_CG11360 and ATTanz_1_1G15490 and ATTanz_1_1G42390 and ATTanz_1_1G59910 and ATTanz_1_1G70640 and ATTanz_1_2G14190 and ATTanz_1_2G29960 and ATTanz_1_3G30260 and ATTanz_1_3G46540 and ATTanz_1_4G28350 and AtCg00070 and AtCg00080 and AtCg00220 and AtCg00270 and AtCg00300 and AtCg00550 and AtCg00560 and AtCg00570 and AtCg00580 and AtCg00690 and AtCg00700) or (ATTanz_1_CG10110 and ATTanz_1_CG10590 and ATTanz_1_CG11260 and ATTanz_1_CG11350 and ATTanz_1_1G15490 and ATTanz_1_1G42390 and ATTanz_1_1G59910 and ATTanz_1_1G70640 and ATTanz_1_2G14190 and ATTanz_1_2G29960 and ATTanz_1_3G30260 and ATTanz_1_3G46540 and ATTanz_1_4G28350 and AtCg00070 and AtCg00080 and AtCg00220 and AtCg00270 and AtCg00300 and AtCg00550 and AtCg00560 and AtCg00570 and AtCg00580 and AtCg00690 and AtCg00700) or (ATTanz_1_CG10110 and ATTanz_1_CG10590 and ATTanz_1_CG11250 and ATTanz_1_CG11360 and ATTanz_1_1G15490 and ATTanz_1_1G42390 and ATTanz_1_1G59910 and ATTanz_1_1G70640 and ATTanz_1_2G14190 and ATTanz_1_2G29960 and ATTanz_1_3G30260 and ATTanz_1_3G46540 and ATTanz_1_4G28350 and AtCg00070 and AtCg00080 and AtCg00220 and AtCg00270 and AtCg00300 and AtCg00550 and AtCg00560 and AtCg00570 and AtCg00580 and AtCg00690 and AtCg00700) or (ATTanz_1_CG10110 and ATTanz_1_CG10590 and ATTanz_1_CG11160 and ATTanz_1_CG11450 and ATTanz_1_1G15490 and ATTanz_1_1G42390 and ATTanz_1_1G59910 and ATTanz_1_1G70640 and ATTanz_1_2G14190 and ATTanz_1_2G29960 and ATTanz_1_3G30260 and ATTanz_1_3G46540 and ATTanz_1_4G28350 and AtCg00070 and AtCg00080 and AtCg00220 and AtCg00270 and AtCg00300 and AtCg00550 and AtCg00560 and AtCg00570 and AtCg00580 and AtCg00690 and AtCg00700) or (ATTanz_1_CG10110 and ATTanz_1_CG10590 and ATTanz_1_CG11150 and ATTanz_1_CG11460 and ATTanz_1_1G15490 and ATTanz_1_1G42390 and ATTanz_1_1G59910 and ATTanz_1_1G70640 and ATTanz_1_2G14190 and ATTanz_1_2G29960 and ATTanz_1_3G30260 and ATTanz_1_3G46540 and ATTanz_1_4G28350 and AtCg00070 and AtCg00080 and AtCg00220 and AtCg00270 and AtCg00300 and AtCg00550 and AtCg00560 and AtCg00570 and AtCg00580 and AtCg00690 and AtCg00700) or (ATTanz_1_CG10360 and ATTanz_1_CG10430 and ATTanz_1_CG11250 and ATTanz_1_CG11260 and ATTanz_1_1G15490 and ATTanz_1_1G42390 and ATTanz_1_1G59910 and ATTanz_1_1G70640 and ATTanz_1_2G14190 and ATTanz_1_2G29960 and ATTanz_1_3G30260 and ATTanz_1_3G46540 and ATTanz_1_4G28350 and AtCg00070 and AtCg00080 and AtCg00220 and AtCg00270 and AtCg00300 and AtCg00550 and AtCg00560 and AtCg00570 and AtCg00580 and AtCg00690 and AtCg00700) or (ATTanz_1_CG10360 and ATTanz_1_CG10430 and ATTanz_1_CG11160 and ATTanz_1_CG11350 and ATTanz_1_1G15490 and ATTanz_1_1G42390 and ATTanz_1_1G59910 and ATTanz_1_1G70640 and ATTanz_1_2G14190 and ATTanz_1_2G29960 and ATTanz_1_3G30260 and ATTanz_1_3G46540 and ATTanz_1_4G28350 and AtCg00070 and AtCg00080 and AtCg00220 and AtCg00270 and AtCg00300 and AtCg00550 and AtCg00560 and AtCg00570 and AtCg00580 and AtCg00690 and AtCg00700) or (ATTanz_1_CG10360 and ATTanz_1_CG10430 and ATTanz_1_CG11150 and ATTanz_1_CG11360 and ATTanz_1_1G15490 and ATTanz_1_1G42390 and ATTanz_1_1G59910 and ATTanz_1_1G70640 and ATTanz_1_2G14190 and ATTanz_1_2G29960 and ATTanz_1_3G30260 and ATTanz_1_3G46540 and ATTanz_1_4G28350 and AtCg00070 and AtCg00080 and AtCg00220 and AtCg00270 and AtCg00300 and AtCg00550 and AtCg00560 and AtCg00570 and AtCg00580 and AtCg00690 and AtCg00700) or (ATTanz_1_CG10300 and ATTanz_1_CG10590 and ATTanz_1_CG11160 and ATTanz_1_CG11250 and ATTanz_1_1G15490 and ATTanz_1_1G42390 and ATTanz_1_1G59910 and ATTanz_1_1G70640 and ATTanz_1_2G14190 and ATTanz_1_2G29960 and ATTanz_1_3G30260 and ATTanz_1_3G46540 and ATTanz_1_4G28350 and AtCg00070 and AtCg00080 and AtCg00220 and AtCg00270 and AtCg00300 and AtCg00550 and AtCg00560 and AtCg00570 and AtCg00580 and AtCg00690 and AtCg00700) or (ATTanz_1_CG10300 and ATTanz_1_CG10590 and ATTanz_1_CG11150 and ATTanz_1_CG11260 and ATTanz_1_1G15490 and ATTanz_1_1G42390 and ATTanz_1_1G59910 and ATTanz_1_1G70640 and ATTanz_1_2G14190 and ATTanz_1_2G29960 and ATTanz_1_3G30260 and ATTanz_1_3G46540 and ATTanz_1_4G28350 and AtCg00070 and AtCg00080 and AtCg00220 and AtCg00270 and AtCg00300 and AtCg00550 and AtCg00560 and AtCg00570 and AtCg00580 and AtCg00690 and AtCg00700) or (ATTanz_1_CG10300 and ATTanz_1_CG10500 and ATTanz_1_CG10930 and ATTanz_1_CG11570 and ATTanz_1_1G15490 and ATTanz_1_1G42390 and ATTanz_1_1G59910 and ATTanz_1_1G70640 and ATTanz_1_2G14190 and ATTanz_1_2G29960 and ATTanz_1_3G30260 and ATTanz_1_3G46540 and ATTanz_1_4G28350 and AtCg00070 and AtCg00080 and AtCg00220 and AtCg00270 and AtCg00300 and AtCg00550 and AtCg00560 and AtCg00570 and AtCg00580 and AtCg00690 and AtCg00700) or (ATTanz_1_CG10190 and ATTanz_1_CG10500 and ATTanz_1_CG11260 and ATTanz_1_CG11350 and ATTanz_1_1G15490 and ATTanz_1_1G42390 and ATTanz_1_1G59910 and ATTanz_1_1G70640 and ATTanz_1_2G14190 and ATTanz_1_2G29960 and ATTanz_1_3G30260 and ATTanz_1_3G46540 and ATTanz_1_4G28350 and AtCg00070 and AtCg00080 and AtCg00220 and AtCg00270 and AtCg00300 and AtCg00550 and AtCg00560 and AtCg00570 and AtCg00580 and AtCg00690 and AtCg00700) or (ATTanz_1_CG10190 and ATTanz_1_CG10500 and ATTanz_1_CG11250 and ATTanz_1_CG11360 and ATTanz_1_1G15490 and ATTanz_1_1G42390 and ATTanz_1_1G59910 and ATTanz_1_1G70640 and ATTanz_1_2G14190 and ATTanz_1_2G29960 and ATTanz_1_3G30260 and ATTanz_1_3G46540 and ATTanz_1_4G28350 and AtCg00070 and AtCg00080 and AtCg00220 and AtCg00270 and AtCg00300 and AtCg00550 and AtCg00560 and AtCg00570 and AtCg00580 and AtCg00690 and AtCg00700) or (ATTanz_1_CG10190 and ATTanz_1_CG10500 and ATTanz_1_CG11160 and ATTanz_1_CG11450 and ATTanz_1_1G15490 and ATTanz_1_1G42390 and ATTanz_1_1G59910 and ATTanz_1_1G70640 and ATTanz_1_2G14190 and ATTanz_1_2G29960 and ATTanz_1_3G30260 and ATTanz_1_3G46540 and ATTanz_1_4G28350 and AtCg00070 and AtCg00080 and AtCg00220 and AtCg00270 and AtCg00300 and AtCg00550 and AtCg00560 and AtCg00570 and AtCg00580 and AtCg00690 and AtCg00700) or (ATTanz_1_CG10190 and ATTanz_1_CG10500 and ATTanz_1_CG11150 and ATTanz_1_CG11460 and ATTanz_1_1G15490 and ATTanz_1_1G42390 and ATTanz_1_1G59910 and ATTanz_1_1G70640 and ATTanz_1_2G14190 and ATTanz_1_2G29960 and ATTanz_1_3G30260 and ATTanz_1_3G46540 and ATTanz_1_4G28350 and AtCg00070 and AtCg00080 and AtCg00220 and AtCg00270 and AtCg00300 and AtCg00550 and AtCg00560 and AtCg00570 and AtCg00580 and AtCg00690 and AtCg00700) or (ATTanz_1_CG10110 and ATTanz_1_CG10590 and ATTanz_1_CG11030 and ATTanz_1_CG11570 and ATTanz_1_1G15490 and ATTanz_1_1G42390 and ATTanz_1_1G59910 and ATTanz_1_1G70640 and ATTanz_1_2G14190 and ATTanz_1_2G29960 and ATTanz_1_3G30260 and ATTanz_1_3G46540 and ATTanz_1_4G28350 and AtCg00070 and AtCg00080 and AtCg00220 and AtCg00270 and AtCg00300 and AtCg00550 and AtCg00560 and AtCg00570 and AtCg00580 and AtCg00690 and AtCg00700) or (ATTanz_1_CG10040 and ATTanz_1_CG10540 and ATTanz_1_CG11150 and ATTanz_1_CG11570 and ATTanz_1_1G15490 and ATTanz_1_1G42390 and ATTanz_1_1G59910 and ATTanz_1_1G70640 and ATTanz_1_2G14190 and ATTanz_1_2G29960 and ATTanz_1_3G30260 and ATTanz_1_3G46540 and ATTanz_1_4G28350 and AtCg00070 and AtCg00080 and AtCg00220 and AtCg00270 and AtCg00300 and AtCg00550 and AtCg00560 and AtCg00570 and AtCg00580 and AtCg00690 and AtCg00700) or (ATTanz_1_CG10360 and ATTanz_1_CG10540 and ATTanz_1_CG11040 and ATTanz_1_CG11350 and ATTanz_1_1G15490 and ATTanz_1_1G42390 and ATTanz_1_1G59910 and ATTanz_1_1G70640 and ATTanz_1_2G14190 and ATTanz_1_2G29960 and ATTanz_1_3G30260 and ATTanz_1_3G46540 and ATTanz_1_4G28350 and AtCg00070 and AtCg00080 and AtCg00220 and AtCg00270 and AtCg00300 and AtCg00550 and AtCg00560 and AtCg00570 and AtCg00580 and AtCg00690 and AtCg00700) or (ATTanz_1_CG10360 and ATTanz_1_CG10540 and ATTanz_1_CG11030 and ATTanz_1_CG11360 and ATTanz_1_1G15490 and ATTanz_1_1G42390 and ATTanz_1_1G59910 and ATTanz_1_1G70640 and ATTanz_1_2G14190 and ATTanz_1_2G29960 and ATTanz_1_3G30260 and ATTanz_1_3G46540 and ATTanz_1_4G28350 and AtCg00070 and AtCg00080 and AtCg00220 and AtCg00270 and AtCg00300 and AtCg00550 and AtCg00560 and AtCg00570 and AtCg00580 and AtCg00690 and AtCg00700) or (ATTanz_1_CG10360 and ATTanz_1_CG10540 and ATTanz_1_CG10940 and ATTanz_1_CG11450 and ATTanz_1_1G15490 and ATTanz_1_1G42390 and ATTanz_1_1G59910 and ATTanz_1_1G70640 and ATTanz_1_2G14190 and ATTanz_1_2G29960 and ATTanz_1_3G30260 and ATTanz_1_3G46540 and ATTanz_1_4G28350 and AtCg00070 and AtCg00080 and AtCg00220 and AtCg00270 and AtCg00300 and AtCg00550 and AtCg00560 and AtCg00570 and AtCg00580 and AtCg00690 and AtCg00700) or (ATTanz_1_CG10360 and ATTanz_1_CG10540 and ATTanz_1_CG10930 and ATTanz_1_CG11460 and ATTanz_1_1G15490 and ATTanz_1_1G42390 and ATTanz_1_1G59910 and ATTanz_1_1G70640 and ATTanz_1_2G14190 and ATTanz_1_2G29960 and ATTanz_1_3G30260 and ATTanz_1_3G46540 and ATTanz_1_4G28350 and AtCg00070 and AtCg00080 and AtCg00220 and AtCg00270 and AtCg00300 and AtCg00550 and AtCg00560 and AtCg00570 and AtCg00580 and AtCg00690 and AtCg00700) or (ATTanz_1_CG10360 and ATTanz_1_CG10430 and ATTanz_1_CG10930 and ATTanz_1_CG11570 and ATTanz_1_1G15490 and ATTanz_1_1G42390 and ATTanz_1_1G59910 and ATTanz_1_1G70640 and ATTanz_1_2G14190 and ATTanz_1_2G29960 and ATTanz_1_3G30260 and ATTanz_1_3G46540 and ATTanz_1_4G28350 and AtCg00070 and AtCg00080 and AtCg00220 and AtCg00270 and AtCg00300 and AtCg00550 and AtCg00560 and AtCg00570 and AtCg00580 and AtCg00690 and AtCg00700) or (ATTanz_1_CG10300 and ATTanz_1_CG10500 and ATTanz_1_CG11040 and ATTanz_1_CG11450 and ATTanz_1_1G15490 and ATTanz_1_1G42390 and ATTanz_1_1G59910 and ATTanz_1_1G70640 and ATTanz_1_2G14190 and ATTanz_1_2G29960 and ATTanz_1_3G30260 and ATTanz_1_3G46540 and ATTanz_1_4G28350 and AtCg00070 and AtCg00080 and AtCg00220 and AtCg00270 and AtCg00300 and AtCg00550 and AtCg00560 and AtCg00570 and AtCg00580 and AtCg00690 and AtCg00700) or (ATTanz_1_CG10300 and ATTanz_1_CG10500 and ATTanz_1_CG11030 and ATTanz_1_CG11460 and ATTanz_1_1G15490 and ATTanz_1_1G42390 and ATTanz_1_1G59910 and ATTanz_1_1G70640 and ATTanz_1_2G14190 and ATTanz_1_2G29960 and ATTanz_1_3G30260 and ATTanz_1_3G46540 and ATTanz_1_4G28350 and AtCg00070 and AtCg00080 and AtCg00220 and AtCg00270 and AtCg00300 and AtCg00550 and AtCg00560 and AtCg00570 and AtCg00580 and AtCg00690 and AtCg00700) or (ATTanz_1_CG10190 and ATTanz_1_CG10590 and ATTanz_1_CG11250 and ATTanz_1_CG11260 and ATTanz_1_1G15490 and ATTanz_1_1G42390 and ATTanz_1_1G59910 and ATTanz_1_1G70640 and ATTanz_1_2G14190 and ATTanz_1_2G29960 and ATTanz_1_3G30260 and ATTanz_1_3G46540 and ATTanz_1_4G28350 and AtCg00070 and AtCg00080 and AtCg00220 and AtCg00270 and AtCg00300 and AtCg00550 and AtCg00560 and AtCg00570 and AtCg00580 and AtCg00690 and AtCg00700) or (ATTanz_1_CG10190 and ATTanz_1_CG10590 and ATTanz_1_CG11160 and ATTanz_1_CG11350 and ATTanz_1_1G15490 and ATTanz_1_1G42390 and ATTanz_1_1G59910 and ATTanz_1_1G70640 and ATTanz_1_2G14190 and ATTanz_1_2G29960 and ATTanz_1_3G30260 and ATTanz_1_3G46540 and ATTanz_1_4G28350 and AtCg00070 and AtCg00080 and AtCg00220 and AtCg00270 and AtCg00300 and AtCg00550 and AtCg00560 and AtCg00570 and AtCg00580 and AtCg00690 and AtCg00700) or (ATTanz_1_CG10190 and ATTanz_1_CG10590 and ATTanz_1_CG11150 and ATTanz_1_CG11360 and ATTanz_1_1G15490 and ATTanz_1_1G42390 and ATTanz_1_1G59910 and ATTanz_1_1G70640 and ATTanz_1_2G14190 and ATTanz_1_2G29960 and ATTanz_1_3G30260 and ATTanz_1_3G46540 and ATTanz_1_4G28350 and AtCg00070 and AtCg00080 and AtCg00220 and AtCg00270 and AtCg00300 and AtCg00550 and AtCg00560 and AtCg00570 and AtCg00580 and AtCg00690 and AtCg00700) or (ATTanz_1_CG10190 and ATTanz_1_CG10500 and ATTanz_1_CG11030 and ATTanz_1_CG11570 and ATTanz_1_1G15490 and ATTanz_1_1G42390 and ATTanz_1_1G59910 and ATTanz_1_1G70640 and ATTanz_1_2G14190 and ATTanz_1_2G29960 and ATTanz_1_3G30260 and ATTanz_1_3G46540 and ATTanz_1_4G28350 and AtCg00070 and AtCg00080 and AtCg00220 and AtCg00270 and AtCg00300 and AtCg00550 and AtCg00560 and AtCg00570 and AtCg00580 and AtCg00690 and AtCg00700) or (ATTanz_1_CG10040 and ATTanz_1_CG10540 and ATTanz_1_CG11350 and ATTanz_1_CG11360 and ATTanz_1_1G15490 and ATTanz_1_1G42390 and ATTanz_1_1G59910 and ATTanz_1_1G70640 and ATTanz_1_2G14190 and ATTanz_1_2G29960 and ATTanz_1_3G30260 and ATTanz_1_3G46540 and ATTanz_1_4G28350 and AtCg00070 and AtCg00080 and AtCg00220 and AtCg00270 and AtCg00300 and AtCg00550 and AtCg00560 and AtCg00570 and AtCg00580 and AtCg00690 and AtCg00700) or (ATTanz_1_CG10040 and ATTanz_1_CG10540 and ATTanz_1_CG11260 and ATTanz_1_CG11450 and ATTanz_1_1G15490 and ATTanz_1_1G42390 and ATTanz_1_1G59910 and ATTanz_1_1G70640 and ATTanz_1_2G14190 and ATTanz_1_2G29960 and ATTanz_1_3G30260 and ATTanz_1_3G46540 and ATTanz_1_4G28350 and AtCg00070 and AtCg00080 and AtCg00220 and AtCg00270 and AtCg00300 and AtCg00550 and AtCg00560 and AtCg00570 and AtCg00580 and AtCg00690 and AtCg00700) or (ATTanz_1_CG10040 and ATTanz_1_CG10540 and ATTanz_1_CG11250 and ATTanz_1_CG11460 and ATTanz_1_1G15490 and ATTanz_1_1G42390 and ATTanz_1_1G59910 and ATTanz_1_1G70640 and ATTanz_1_2G14190 and ATTanz_1_2G29960 and ATTanz_1_3G30260 and ATTanz_1_3G46540 and ATTanz_1_4G28350 and AtCg00070 and AtCg00080 and AtCg00220 and AtCg00270 and AtCg00300 and AtCg00550 and AtCg00560 and AtCg00570 and AtCg00580 and AtCg00690 and AtCg00700) or (ATTanz_1_CG10040 and ATTanz_1_CG10430 and ATTanz_1_CG11250 and ATTanz_1_CG11570 and ATTanz_1_1G15490 and ATTanz_1_1G42390 and ATTanz_1_1G59910 and ATTanz_1_1G70640 and ATTanz_1_2G14190 and ATTanz_1_2G29960 and ATTanz_1_3G30260 and ATTanz_1_3G46540 and ATTanz_1_4G28350 and AtCg00070 and AtCg00080 and AtCg00220 and AtCg00270 and AtCg00300 and AtCg00550 and AtCg00560 and AtCg00570 and AtCg00580 and AtCg00690 and AtCg00700) or (ATTanz_1_CG10360 and ATTanz_1_CG10430 and ATTanz_1_CG11040 and ATTanz_1_CG11450 and ATTanz_1_1G15490 and ATTanz_1_1G42390 and ATTanz_1_1G59910 and ATTanz_1_1G70640 and ATTanz_1_2G14190 and ATTanz_1_2G29960 and ATTanz_1_3G30260 and ATTanz_1_3G46540 and ATTanz_1_4G28350 and AtCg00070 and AtCg00080 and AtCg00220 and AtCg00270 and AtCg00300 and AtCg00550 and AtCg00560 and AtCg00570 and AtCg00580 and AtCg00690 and AtCg00700) or (ATTanz_1_CG10360 and ATTanz_1_CG10430 and ATTanz_1_CG11030 and ATTanz_1_CG11460 and ATTanz_1_1G15490 and ATTanz_1_1G42390 and ATTanz_1_1G59910 and ATTanz_1_1G70640 and ATTanz_1_2G14190 and ATTanz_1_2G29960 and ATTanz_1_3G30260 and ATTanz_1_3G46540 and ATTanz_1_4G28350 and AtCg00070 and AtCg00080 and AtCg00220 and AtCg00270 and AtCg00300 and AtCg00550 and AtCg00560 and AtCg00570 and AtCg00580 and AtCg00690 and AtCg00700) or (ATTanz_1_CG10300 and ATTanz_1_CG10590 and ATTanz_1_CG11040 and ATTanz_1_CG11350 and ATTanz_1_1G15490 and ATTanz_1_1G42390 and ATTanz_1_1G59910 and ATTanz_1_1G70640 and ATTanz_1_2G14190 and ATTanz_1_2G29960 and ATTanz_1_3G30260 and ATTanz_1_3G46540 and ATTanz_1_4G28350 and AtCg00070 and AtCg00080 and AtCg00220 and AtCg00270 and AtCg00300 and AtCg00550 and AtCg00560 and AtCg00570 and AtCg00580 and AtCg00690 and AtCg00700) or (ATTanz_1_CG10300 and ATTanz_1_CG10590 and ATTanz_1_CG11030 and ATTanz_1_CG11360 and ATTanz_1_1G15490 and ATTanz_1_1G42390 and ATTanz_1_1G59910 and ATTanz_1_1G70640 and ATTanz_1_2G14190 and ATTanz_1_2G29960 and ATTanz_1_3G30260 and ATTanz_1_3G46540 and ATTanz_1_4G28350 and AtCg00070 and AtCg00080 and AtCg00220 and AtCg00270 and AtCg00300 and AtCg00550 and AtCg00560 and AtCg00570 and AtCg00580 and AtCg00690 and AtCg00700) or (ATTanz_1_CG10300 and ATTanz_1_CG10590 and ATTanz_1_CG10940 and ATTanz_1_CG11450 and ATTanz_1_1G15490 and ATTanz_1_1G42390 and ATTanz_1_1G59910 and ATTanz_1_1G70640 and ATTanz_1_2G14190 and ATTanz_1_2G29960 and ATTanz_1_3G30260 and ATTanz_1_3G46540 and ATTanz_1_4G28350 and AtCg00070 and AtCg00080 and AtCg00220 and AtCg00270 and AtCg00300 and AtCg00550 and AtCg00560 and AtCg00570 and AtCg00580 and AtCg00690 and AtCg00700) or (ATTanz_1_CG10300 and ATTanz_1_CG10590 and ATTanz_1_CG10930 and ATTanz_1_CG11460 and ATTanz_1_1G15490 and ATTanz_1_1G42390 and ATTanz_1_1G59910 and ATTanz_1_1G70640 and ATTanz_1_2G14190 and ATTanz_1_2G29960 and ATTanz_1_3G30260 and ATTanz_1_3G46540 and ATTanz_1_4G28350 and AtCg00070 and AtCg00080 and AtCg00220 and AtCg00270 and AtCg00300 and AtCg00550 and AtCg00560 and AtCg00570 and AtCg00580 and AtCg00690 and AtCg00700) or (ATTanz_1_CG10190 and ATTanz_1_CG10590 and ATTanz_1_CG10930 and ATTanz_1_CG11570 and ATTanz_1_1G15490 and ATTanz_1_1G42390 and ATTanz_1_1G59910 and ATTanz_1_1G70640 and ATTanz_1_2G14190 and ATTanz_1_2G29960 and ATTanz_1_3G30260 and ATTanz_1_3G46540 and ATTanz_1_4G28350 and AtCg00070 and AtCg00080 and AtCg00220 and AtCg00270 and AtCg00300 and AtCg00550 and AtCg00560 and AtCg00570 and AtCg00580 and AtCg00690 and AtCg00700) or (ATTanz_1_CG10040 and ATTanz_1_CG10430 and ATTanz_1_CG11360 and ATTanz_1_CG11450 and ATTanz_1_1G15490 and ATTanz_1_1G42390 and ATTanz_1_1G59910 and ATTanz_1_1G70640 and ATTanz_1_2G14190 and ATTanz_1_2G29960 and ATTanz_1_3G30260 and ATTanz_1_3G46540 and ATTanz_1_4G28350 and AtCg00070 and AtCg00080 and AtCg00220 and AtCg00270 and AtCg00300 and AtCg00550 and AtCg00560 and AtCg00570 and AtCg00580 and AtCg00690 and AtCg00700) or (ATTanz_1_CG10040 and ATTanz_1_CG10430 and ATTanz_1_CG11350 and ATTanz_1_CG11460 and ATTanz_1_1G15490 and ATTanz_1_1G42390 and ATTanz_1_1G59910 and ATTanz_1_1G70640 and ATTanz_1_2G14190 and ATTanz_1_2G29960 and ATTanz_1_3G30260 and ATTanz_1_3G46540 and ATTanz_1_4G28350 and AtCg00070 and AtCg00080 and AtCg00220 and AtCg00270 and AtCg00300 and AtCg00550 and AtCg00560 and AtCg00570 and AtCg00580 and AtCg00690 and AtCg00700) or (ATTanz_1_CG10360 and ATTanz_1_CG10500 and ATTanz_1_CG11160 and ATTanz_1_CG11250 and ATTanz_1_1G15490 and ATTanz_1_1G42390 and ATTanz_1_1G59910 and ATTanz_1_1G70640 and ATTanz_1_2G14190 and ATTanz_1_2G29960 and ATTanz_1_3G30260 and ATTanz_1_3G46540 and ATTanz_1_4G28350 and AtCg00070 and AtCg00080 and AtCg00220 and AtCg00270 and AtCg00300 and AtCg00550 and AtCg00560 and AtCg00570 and AtCg00580 and AtCg00690 and AtCg00700) or (ATTanz_1_CG10360 and ATTanz_1_CG10500 and ATTanz_1_CG11150 and ATTanz_1_CG11260 and ATTanz_1_1G15490 and ATTanz_1_1G42390 and ATTanz_1_1G59910 and ATTanz_1_1G70640 and ATTanz_1_2G14190 and ATTanz_1_2G29960 and ATTanz_1_3G30260 and ATTanz_1_3G46540 and ATTanz_1_4G28350 and AtCg00070 and AtCg00080 and AtCg00220 and AtCg00270 and AtCg00300 and AtCg00550 and AtCg00560 and AtCg00570 and AtCg00580 and AtCg00690 and AtCg00700) or (ATTanz_1_CG10190 and ATTanz_1_CG10590 and ATTanz_1_CG11040 and ATTanz_1_CG11450 and ATTanz_1_1G15490 and ATTanz_1_1G42390 and ATTanz_1_1G59910 and ATTanz_1_1G70640 and ATTanz_1_2G14190 and ATTanz_1_2G29960 and ATTanz_1_3G30260 and ATTanz_1_3G46540 and ATTanz_1_4G28350 and AtCg00070 and AtCg00080 and AtCg00220 and AtCg00270 and AtCg00300 and AtCg00550 and AtCg00560 and AtCg00570 and AtCg00580 and AtCg00690 and AtCg00700) or (ATTanz_1_CG10190 and ATTanz_1_CG10590 and ATTanz_1_CG11030 and ATTanz_1_CG11460 and ATTanz_1_1G15490 and ATTanz_1_1G42390 and ATTanz_1_1G59910 and ATTanz_1_1G70640 and ATTanz_1_2G14190 and ATTanz_1_2G29960 and ATTanz_1_3G30260 and ATTanz_1_3G46540 and ATTanz_1_4G28350 and AtCg00070 and AtCg00080 and AtCg00220 and AtCg00270 and AtCg00300 and AtCg00550 and AtCg00560 and AtCg00570 and AtCg00580 and AtCg00690 and AtCg00700) or (ATTanz_1_CG10360 and ATTanz_1_CG10590 and ATTanz_1_CG11150 and ATTanz_1_CG11160 and ATTanz_1_1G15490 and ATTanz_1_1G42390 and ATTanz_1_1G59910 and ATTanz_1_1G70640 and ATTanz_1_2G14190 and ATTanz_1_2G29960 and ATTanz_1_3G30260 and ATTanz_1_3G46540 and ATTanz_1_4G28350 and AtCg00070 and AtCg00080 and AtCg00220 and AtCg00270 and AtCg00300 and AtCg00550 and AtCg00560 and AtCg00570 and AtCg00580 and AtCg00690 and AtCg00700) or (ATTanz_1_CG10110 and ATTanz_1_CG10540 and ATTanz_1_CG11260 and ATTanz_1_CG11350 and ATTanz_1_1G15490 and ATTanz_1_1G42390 and ATTanz_1_1G59910 and ATTanz_1_1G70640 and ATTanz_1_2G14190 and ATTanz_1_2G29960 and ATTanz_1_3G30260 and ATTanz_1_3G46540 and ATTanz_1_4G28350 and AtCg00070 and AtCg00080 and AtCg00220 and AtCg00270 and AtCg00300 and AtCg00550 and AtCg00560 and AtCg00570 and AtCg00580 and AtCg00690 and AtCg00700) or (ATTanz_1_CG10110 and ATTanz_1_CG10540 and ATTanz_1_CG11250 and ATTanz_1_CG11360 and ATTanz_1_1G15490 and ATTanz_1_1G42390 and ATTanz_1_1G59910 and ATTanz_1_1G70640 and ATTanz_1_2G14190 and ATTanz_1_2G29960 and ATTanz_1_3G30260 and ATTanz_1_3G46540 and ATTanz_1_4G28350 and AtCg00070 and AtCg00080 and AtCg00220 and AtCg00270 and AtCg00300 and AtCg00550 and AtCg00560 and AtCg00570 and AtCg00580 and AtCg00690 and AtCg00700) or (ATTanz_1_CG10110 and ATTanz_1_CG10540 and ATTanz_1_CG11160 and ATTanz_1_CG11450 and ATTanz_1_1G15490 and ATTanz_1_1G42390 and ATTanz_1_1G59910 and ATTanz_1_1G70640 and ATTanz_1_2G14190 and ATTanz_1_2G29960 and ATTanz_1_3G30260 and ATTanz_1_3G46540 and ATTanz_1_4G28350 and AtCg00070 and AtCg00080 and AtCg00220 and AtCg00270 and AtCg00300 and AtCg00550 and AtCg00560 and AtCg00570 and AtCg00580 and AtCg00690 and AtCg00700) or (ATTanz_1_CG10110 and ATTanz_1_CG10540 and ATTanz_1_CG11150 and ATTanz_1_CG11460 and ATTanz_1_1G15490 and ATTanz_1_1G42390 and ATTanz_1_1G59910 and ATTanz_1_1G70640 and ATTanz_1_2G14190 and ATTanz_1_2G29960 and ATTanz_1_3G30260 and ATTanz_1_3G46540 and ATTanz_1_4G28350 and AtCg00070 and AtCg00080 and AtCg00220 and AtCg00270 and AtCg00300 and AtCg00550 and AtCg00560 and AtCg00570 and AtCg00580 and AtCg00690 and AtCg00700) or (ATTanz_1_CG10110 and ATTanz_1_CG10430 and ATTanz_1_CG11150 and ATTanz_1_CG11570 and ATTanz_1_1G15490 and ATTanz_1_1G42390 and ATTanz_1_1G59910 and ATTanz_1_1G70640 and ATTanz_1_2G14190 and ATTanz_1_2G29960 and ATTanz_1_3G30260 and ATTanz_1_3G46540 and ATTanz_1_4G28350 and AtCg00070 and AtCg00080 and AtCg00220 and AtCg00270 and AtCg00300 and AtCg00550 and AtCg00560 and AtCg00570 and AtCg00580 and AtCg00690 and AtCg00700) or (ATTanz_1_CG10040 and ATTanz_1_CG10500 and ATTanz_1_CG11150 and ATTanz_1_CG11570 and ATTanz_1_1G15490 and ATTanz_1_1G42390 and ATTanz_1_1G59910 and ATTanz_1_1G70640 and ATTanz_1_2G14190 and ATTanz_1_2G29960 and ATTanz_1_3G30260 and ATTanz_1_3G46540 and ATTanz_1_4G28350 and AtCg00070 and AtCg00080 and AtCg00220 and AtCg00270 and AtCg00300 and AtCg00550 and AtCg00560 and AtCg00570 and AtCg00580 and AtCg00690 and AtCg00700) or (ATTanz_1_CG10360 and ATTanz_1_CG10590 and ATTanz_1_CG10730 and ATTanz_1_CG11570 and ATTanz_1_1G15490 and ATTanz_1_1G42390 and ATTanz_1_1G59910 and ATTanz_1_1G70640 and ATTanz_1_2G14190 and ATTanz_1_2G29960 and ATTanz_1_3G30260 and ATTanz_1_3G46540 and ATTanz_1_4G28350 and AtCg00070 and AtCg00080 and AtCg00220 and AtCg00270 and AtCg00300 and AtCg00550 and AtCg00560 and AtCg00570 and AtCg00580 and AtCg00690 and AtCg00700) or (ATTanz_1_CG10360 and ATTanz_1_CG10500 and ATTanz_1_CG11040 and ATTanz_1_CG11350 and ATTanz_1_1G15490 and ATTanz_1_1G42390 and ATTanz_1_1G59910 and ATTanz_1_1G70640 and ATTanz_1_2G14190 and ATTanz_1_2G29960 and ATTanz_1_3G30260 and ATTanz_1_3G46540 and

Subsystem: Water-water cycle